iRHx_sap_KO_pdh.smbl (St659/SodalisFBAEvolution): Cell Envelope Biosynthesis
Organism: an organism or community that the file does not name
45 reactions.
The model file names no subsystems; reactions are grouped by the subsystem or pathway that their identifiers have in BiGG, VMH, KEGG or MetaCyc, so a group may be only a fragment of its pathway.

1. D-alanine-D-alanine ligase (reversible), EC 6.3.2.4
   2 D-Alanine + ATP C10H12N5O13P3 <=> ADP C10H12N5O10P2 + D-Alanyl-D-alanine + H+ + Phosphate  (cytosol)

2. UDP-N-acetylmuramoyl-L-alanyl-D-glutamyl-meso-2,6-diaminopimeloyl-D-alanyl-D-alanine synthetase, EC 6.3.2.10
   D-Alanyl-D-alanine + ATP C10H12N5O13P3 + UDP-N-acetylmuramoyl-L-alanyl-D-gamma-glutamyl-meso-2,6-diaminopimelate => ADP C10H12N5O10P2 + H+ + Phosphate + UDP-N-acetylmuramoyl-L-alanyl-D-glutamyl-meso-2,6-diaminopimeloyl-D-alanyl-D-alanine  (cytosol)

3. Phospho-N-acetylmuramoyl-pentapeptide-transferase (meso-2,6-diaminopimelate), EC 2.7.8.13
   Undecaprenyl phosphate + UDP-N-acetylmuramoyl-L-alanyl-D-glutamyl-meso-2,6-diaminopimeloyl-D-alanyl-D-alanine => Undecaprenyl-diphospho-N-acetylmuramoyl-L-alanyl-D-glutamyl-meso-2,6-diaminopimeloyl-D-alanyl-D-alanine + UMP C9H11N2O9P  (cytosol)

4. UDP-N-acetylglucosamine-N-acetylmuramyl-(pentapeptide)pyrophosphoryl-undecaprenol N-acetylglucosamine transferase, EC 2.4.1.227
   UDP-N-acetyl-D-glucosamine + Undecaprenyl-diphospho-N-acetylmuramoyl-L-alanyl-D-glutamyl-meso-2,6-diaminopimeloyl-D-alanyl-D-alanine => H+ + Undecaprenyl-diphospho-N-acetylmuramoyl-(N-acetylglucosamine)-L-ala-D-glu-meso-2,6-diaminopimeloyl-D-ala-D-ala + UDP C9H11N2O12P2  (cytosol)

5. Diacylglycerol kinase
   0.02 1,2-Diacylglycerol (E.coli) + ATP C10H12N5O13P3 => ADP C10H12N5O10P2 + H+ + 0.02 Phosphatidate (E.coli)  (cytosol)

6. Glucosamine-1-phosphate N-acetyltransferase, EC 2.3.1.157, 2.3.1.4
   Acetyl-CoA + D-Glucosamine 1-phosphate => N-Acetyl-D-glucosamine 1-phosphate + CoA + H+  (cytosol)

7. UDP-N-acetylglucosamine diphosphorylase, EC 2.7.7.23
   N-Acetyl-D-glucosamine 1-phosphate + H+ + UTP C9H11N2O15P3 => Diphosphate + UDP-N-acetyl-D-glucosamine  (cytosol)

8. UDP-N-acetylglucosamine:undecaprenylphosphate N-acetylglucosamine -1-phosphate transferase
   UDP-N-acetyl-D-glucosamine + Undecaprenyl phosphate => UMP C9H11N2O9P + Undecaprenyl diphospho N-acetyl-glucosamine  (cytosol)

9. UDP-N-acetyl-D-mannosaminuronic acid transferase, EC 2.4.1.180
   UDP-N-acetyl-D-mannosaminouronate + Undecaprenyl diphospho N-acetyl-glucosamine => H+ + UDP C9H11N2O12P2 + Undecaprenyl-diphospho-N-acetylglucosamine-N-acetylmannosaminuronate  (cytosol)

10. DTDP-N-4-acetamido-4,6-dideoxy-D-galactose transferase, EC 2.4.1.325
   DTDP-4-acetamido-4,6-dideoxy-D-galactose + Undecaprenyl-diphospho-N-acetylglucosamine-N-acetylmannosaminuronate => DTDP C10H13N2O11P2 + H+ + Undecaprenyl-diphospho N-acetylglucosamine-N-acetylmannosaminuronate-N-acetamido-4,6-dideoxy-D-galactose  (cytosol)

11. UDP-N-acetylglucosamine 2-epimerase, EC 5.1.3.14
   UDP-N-acetyl-D-glucosamine <=> UDP-N-acetyl-D-mannosamine  (cytosol)

12. UDP-N-acetyl-D-mannosamine oxidoreductase, EC 1.1.1.336
   H2O + 2 NAD+ + UDP-N-acetyl-D-mannosamine => 3 H+ + 2 NADH + UDP-N-acetyl-D-mannosaminouronate  (cytosol)

13. UDP-N-acetylglucosamine 1-carboxyvinyltransferase, EC 2.5.1.7
   Phosphoenolpyruvate + UDP-N-acetyl-D-glucosamine => Phosphate + UDP-N-acetyl-3-O-(1-carboxyvinyl)-D-glucosamine  (cytosol)

14. UDP-N-acetylenolpyruvoylglucosamine reductase, EC 1.3.1.98
   H+ + NADPH + UDP-N-acetyl-3-O-(1-carboxyvinyl)-D-glucosamine => NADP+ + UDP-N-acetylmuramate  (cytosol)

15. UDP-N-acetylmuramoyl-L-alanine synthetase, EC 6.3.2.8
   L-Alanine + ATP C10H12N5O13P3 + UDP-N-acetylmuramate => ADP C10H12N5O10P2 + H+ + Phosphate + UDP-N-acetylmuramoyl-L-alanine  (cytosol)

16. UDP-N-acetylmuramoyl-L-alanyl-D-glutamate synthetase, EC 6.3.2.9
   ATP C10H12N5O13P3 + D-Glutamate + UDP-N-acetylmuramoyl-L-alanine => ADP C10H12N5O10P2 + H+ + Phosphate + UDP-N-acetylmuramoyl-L-alanyl-D-glutamate  (cytosol)

17. UDP-N-acetylmuramoyl-L-alanyl-D-glutamyl-meso-2,6-diaminopimelate synthetase, EC 6.3.2.13
   Meso-2,6-Diaminoheptanedioate + ATP C10H12N5O13P3 + UDP-N-acetylmuramoyl-L-alanyl-D-glutamate => ADP C10H12N5O10P2 + H+ + Phosphate + UDP-N-acetylmuramoyl-L-alanyl-D-gamma-glutamyl-meso-2,6-diaminopimelate  (cytosol)

18. Glucose-1-phosphate thymidylyltransferase, EC 2.7.7.24
   DTTP C10H13N2O14P3 + D-Glucose 1-phosphate + H+ => DTDPglucose + Diphosphate  (cytosol)

19. DTDPglucose 4,6-dehydratase, EC 4.2.1.46
   DTDPglucose => DTDP-4-dehydro-6-deoxy-D-glucose + H2O  (cytosol)

20. DTDP-4-amino-4,6-dideoxy-D-glucose transaminase, EC 2.6.1.59
   DTDP-4-dehydro-6-deoxy-D-glucose + L-Glutamate => 2-Oxoglutarate + DTDP-4-amino-4,6-dideoxy-D-galactose  (cytosol)

21. DTDP-4-amino-4,6-dideoxy-D-glucose acetyltransferase, EC 2.3.1.210
   Acetyl-CoA + DTDP-4-amino-4,6-dideoxy-D-galactose => CoA + DTDP-4-acetamido-4,6-dideoxy-D-galactose + H+  (cytosol)

22. UTP-glucose-1-phosphate uridylyltransferase (irreversible), EC 2.7.7.64, 2.7.7.9
   D-Glucose 1-phosphate + H+ + UTP C9H11N2O15P3 => Diphosphate + UDPglucose  (cytosol)

23. Lipopolysaccharide synthesis (Ecoli)
   3 ADP-L-glycero-D-manno-heptose + 3 CMP-3-deoxy-D-manno-octulosonate + KDO(2)-lipid (A) + 2 UDPglucose => 3 ADP C10H12N5O10P2 + 3 CMP C9H12N3O8P + 10 H+ + Lipopolysaccharide (Ecoli) + 2 UDP C9H11N2O12P2  (cytosol)

24. UDPglucose 6-dehydrogenase, EC 1.1.1.22
   H2O + 2 NAD+ + UDPglucose => 3 H+ + 2 NADH + UDP-D-glucuronate  (cytosol)

25. Glutamine-fructose-6-phosphate transaminase, EC 2.6.1.16
   D-Fructose 6-phosphate + L-Glutamine => D-Glucosamine 6-phosphate + L-Glutamate  (cytosol)

26. Phosphoglucosamine mutase, EC 5.4.2.10
   D-Glucosamine 1-phosphate <=> D-Glucosamine 6-phosphate  (cytosol)

27. Glutamate racemase, EC 5.1.1.3
   D-Glutamate <=> L-Glutamate  (cytosol)

28. Mannose-1-phosphate guanylyltransferase (GDP), EC 2.7.7.22
   GDP C10H12N5O11P2 + H+ + D-Mannose 1-phosphate => GDP-D-mannose + Phosphate  (cytosol)

29. GDP-D-mannose dehydratase, EC 4.2.1.47
   GDP-D-mannose => GDP-4-dehydro-6-deoxy-D-mannose + H2O  (cytosol)

30. GDP-4-dehydro-6-deoxy-D-mannose epimerase, EC 5
   GDP-4-dehydro-6-deoxy-D-mannose => GDP-4-oxo-L-fucose  (cytosol)

31. GDP-4-oxo-L-fucose reductase, EC 1.1.1.271
   GDP-4-oxo-L-fucose + H+ + NADPH => GDP-L-fucose + NADP+  (cytosol)

32. Myo-inositol 1-phosphatase, EC 3.1.3.25
   H2O + 1D-myo-Inositol 1-phosphate => Myo-Inositol + Phosphate  (cytosol)

33. Phospholipase A (phosphatidylglycerol)
   H2O + 0.02 Phosphatidylglycerol (Ecoli) => 0.02 Acyl-glycerophosphoglycerol (E.coli) + H+ + 0.36 Hexadecanoate (n-C16:0) + 0.07 Hexadecenoate (n-C16:1) + 0.5 Octadecenoate (n-C18:1) + 0.02 Tetradecanoate (n-C14:0) + 0.05 Tetradecenoate (n-C14:1)  (cytosol)

34. Lysophospholipase L (acyl-glycerophosphoglycerol)
   0.02 Acyl-glycerophosphoglycerol (E.coli) + H2O => Glycerophosphoglycerol + H+ + 0.36 Hexadecanoate (n-C16:0) + 0.07 Hexadecenoate (n-C16:1) + 0.5 Octadecenoate (n-C18:1) + 0.02 Tetradecanoate (n-C14:0) + 0.05 Tetradecenoate (n-C14:1)  (cytosol)

35. Lysophospholipase L (acyl transfer to phosphatidylglycerol)
   0.02 Acyl-glycerophosphoglycerol (E.coli) + 0.02 Phosphatidylglycerol (Ecoli) => 0.02 Acyl phosphatidylglycerol (E.coli) + Glycerophosphoglycerol  (cytosol)

36. Phosphlipase A (phosphatidylethanolamine)
   H2O + 0.02 Phosphatidylethanolamine (ecoli) => 0.02 Acyl-glycerophosphoethanolamine (E.coli) + H+ + 0.36 Hexadecanoate (n-C16:0) + 0.07 Hexadecenoate (n-C16:1) + 0.5 Octadecenoate (n-C18:1) + 0.02 Tetradecanoate (n-C14:0) + 0.05 Tetradecenoate (n-C14:1)  (cytosol)

37. Lysophospholipase L (acyl-glycerophosphoethanolamine)
   0.02 Acyl-glycerophosphoethanolamine (E.coli) + H2O => Sn-Glycero-3-phosphoethanolamine + H+ + 0.36 Hexadecanoate (n-C16:0) + 0.07 Hexadecenoate (n-C16:1) + 0.5 Octadecenoate (n-C18:1) + 0.02 Tetradecanoate (n-C14:0) + 0.05 Tetradecenoate (n-C14:1)  (cytosol)

38. Lysophospholipase L (acyl transfer to phosphatidylglycerol)
   0.02 Acyl-glycerophosphoethanolamine (E.coli) + 0.02 Phosphatidylglycerol (Ecoli) => 0.02 Acyl phosphatidylglycerol (E.coli) + Sn-Glycero-3-phosphoethanolamine  (cytosol)

39. Phospholipase A (phosphatidylcholine)
   H2O + 0.02 Phosphatidylcholine (E.coli) => 0.02 Acyl-glycerophosphocholine + H+ + 0.36 Hexadecanoate (n-C16:0) + 0.07 Hexadecenoate (n-C16:1) + 0.5 Octadecenoate (n-C18:1) + 0.02 Tetradecanoate (n-C14:0) + 0.05 Tetradecenoate (n-C14:1)  (cytosol)

40. Lysophospholipase L (acyl-glycerophosphocholine)
   0.02 Acyl-glycerophosphocholine + H2O => Sn-Glycero-3-phosphocholine + H+ + 0.36 Hexadecanoate (n-C16:0) + 0.07 Hexadecenoate (n-C16:1) + 0.5 Octadecenoate (n-C18:1) + 0.02 Tetradecanoate (n-C14:0) + 0.05 Tetradecenoate (n-C14:1)  (cytosol)

41. Lysophospholipase L (acyl transfer to phosphatidylglycerol)
   0.02 Acyl-glycerophosphocholine + 0.02 Phosphatidylglycerol (Ecoli) => 0.02 Acyl phosphatidylglycerol (E.coli) + Sn-Glycero-3-phosphocholine  (cytosol)

42. Trans-2-decenoyl-ACP isomerase
   Trans-Dec-2-enoyl-[acyl-carrier protein] <=> Cis-dec-3-enoyl-[acyl-carrier protein] (n-C10:1)  (cytosol)

43. DTDP-4-dehydrorhamnose reductase, EC 1.1.1.133
   DTDP-4-dehydro-6-deoxy-L-mannose + H+ + NADPH => DTDP-L-rhamnose + NADP+  (cytosol)

44. Undecaprenyl-diphosphatase
   H2O + Undecaprenyl diphosphate => H+ + Phosphate + Undecaprenyl phosphate  (cytosol)

45. Undecaprenyl-diphosphatase (periplasm)
   H2O + Undecaprenyl diphosphate => H+ + Phosphate + Undecaprenyl phosphate  (periplasm)